C5-Branched dibasic acid metabolism in Mycobacterium parascrofulaceum ATCC BAA-614
Subsystem of 525368.3 (emmamglass/ProbioticsAndWomensHealth), a genome-scale metabolic model of Mycobacterium parascrofulaceum ATCC BAA-614. It holds 5 reactions and 9 genes.
The model file names no subsystems; reactions are grouped by the subsystem or pathway that their identifiers have in BiGG, VMH, KEGG or MetaCyc, so a group may be only a fragment of its pathway.
Gene identifiers with a prefix, such as acr:Acry_2578, appear to be sequence matches in KEGG and can belong to other species.

- S-Citramalate + Succinyl-CoA <=> L-Citramalyl-CoA + Succinate in the cytosol. Succinyl-CoA:citramalate CoA-transferase (EC 2.8.3.7), encoded by acr:Acry_2578 or cau:Caur_0178 or rca:Rcas_0910 or boh:AKI39_05275.
- Itaconate + Succinyl-CoA <=> Itaconyl-CoA + Succinate in the cytosol. Succinyl-CoA:citramalate CoA-transferase (EC 2.8.3.20, 2.8.3.7), encoded by acr:Acry_2578 or boh:AKI39_05275.
- ATP + CoA + Itaconate <=> ADP + Phosphate + Itaconyl-CoA in the cytosol. Itaconate--CoA ligase (ADP-forming) (EC 6.2.1.5), encoded by mmal:CKJ54_04690 or mit:OCO_09430.
- L-Citramalyl-CoA <=> H2O + Itaconyl-CoA in the cytosol. (3S)-Citramalyl-Coa Hydro-Lyase (Itaconyl-Coa-Forming) (EC 4.2.1.56), encoded by moy:CVS54_01932 or osg:BST96_16095.
- L-Citramalyl-CoA <=> Pyruvate + Acetyl-CoA in the cytosol. (3S)-Citramalyl-Coa Pyruvate-Lyase (Acetyl-Coa-Forming) (EC 4.1.3.24, 4.1.3.25), encoded by bho:D560_1018.